Naphthalene degradation in an organism or community that the file does not name
Subsystem of iCTH665 (maranasgroup/iCTH669), a genome-scale metabolic model of an organism or community that the file does not name. It holds 6 reactions and 4 genes.
The model file names no subsystems; reactions are grouped by the subsystem or pathway that their identifiers have in BiGG, VMH, KEGG or MetaCyc, so a group may be only a fragment of its pathway.

1. Naphthyl-2-hydroxymethylsuccinyl-CoA hydratase (NHMSCOAH), EC 4.2.1.-
   Naphthyl-2-methylene-succinyl-CoA + H2O_c <=> Naphthyl-2-hydroxymethyl-succinyl CoA  (cytosol)
   Genes: GenBank_polysaccharide_biosynthesis_protein_CapD_Clo1313_2997 or GenBank_polysaccharide_biosynthesis_protein_CapD_Clo1313_0239 or GenBank_polysaccharide_biosynthesis_protein_CapD_Clo1313_2905
   KEGG R06906

2. 2-hydroxy-3-methylbenzalpyruvate hydratase-aldolase (HMBPAL), EC 4.2.1.-
   2-Hydroxy-3-methylbenzalpyruvate + H2O_c => 3-Methylsalicylaldehyde + Pyruvate_c  (cytosol)
   Genes: GenBank_polysaccharide_biosynthesis_protein_CapD_Clo1313_2997 or GenBank_polysaccharide_biosynthesis_protein_CapD_Clo1313_0239 or GenBank_polysaccharide_biosynthesis_protein_CapD_Clo1313_2905
   KEGG R06913

3. 1-hydroxymethylnaphthalene:NAD+ oxidoreductase (HMNOR), EC 1.1.1.1
   1-Naphthalenemethanol + NAD_c <=> 1-Naphthaldehyde + H plus c + NADH_c  (cytosol)
   Genes: GenBank_iron__containing_alcohol_dehydrogenase_Clo1313_1798
   KEGG R06917; MetaNetX MNXR16994

4. (2-naphthyl)methanol:NAD+ oxidoreductase (NMOR), EC 1.1.1.1
   (2-Naphthyl)methanol + NAD_c <=> 2-Naphthaldehyde + H plus c + NADH_c  (cytosol)
   Genes: GenBank_iron__containing_alcohol_dehydrogenase_Clo1313_1798
   KEGG R06927; MetaNetX MNXR12173

5. 2-hydroxy-3-carboxy-benzalpyruvate hydratase-aldolase (HCBPHAL), EC 4.2.1.-
   2-Hydroxy-3-carboxybenzalpyruvate + H2O_c => 3-Formylsalicylic acid + Pyruvate_c  (cytosol)
   Genes: GenBank_polysaccharide_biosynthesis_protein_CapD_Clo1313_2997 or GenBank_polysaccharide_biosynthesis_protein_CapD_Clo1313_0239 or GenBank_polysaccharide_biosynthesis_protein_CapD_Clo1313_2905
   KEGG R06923

6. 2-hydroxy-4-hydroxymethylbenzalpyruvate hydratase-aldolase (HOMBPAL), EC 4.2.1.-
   2-Hydroxy-4-hydroxymethylbenzalpyruvate + H2O_c => 4-Hydroxymethylsalicylaldehyde + Pyruvate_c  (cytosol)
   Genes: GenBank_polysaccharide_biosynthesis_protein_CapD_Clo1313_2997 or GenBank_polysaccharide_biosynthesis_protein_CapD_Clo1313_0239 or GenBank_polysaccharide_biosynthesis_protein_CapD_Clo1313_2905
   KEGG R06934

Genes: GenBank_polysaccharide_biosynthesis_protein_CapD_Clo1313_2997, GenBank_polysaccharide_biosynthesis_protein_CapD_Clo1313_0239, GenBank_polysaccharide_biosynthesis_protein_CapD_Clo1313_2905, GenBank_iron__containing_alcohol_dehydrogenase_Clo1313_1798